# Biosynthesis of secondary metabolites - Vibrio syngnathi (part 3 of 3)
KEGG pathway vsy01110
Organism: Vibrio syngnathi (Prokaryotes > Bacteria > other Gammaproteobacteria > Vibrio)
The steps and any description are KEGG's general ones. This genome's genes are matched to them by orthology.

## Further reactions
Links Triacylglycerol and 1,2-Diacyl-sn-glycerol. Triacylglycerol + H2O <=> 1,2-Diacyl-sn-glycerol + Fatty acid (R02250, EC 3.1.1.3). Catalysed by triacylglycerol lipase: lip_1 (K08M4_31840).
CDP-diacylglycerol <=> Phosphatidylserine. CDP-diacylglycerol + L-Serine <=> CMP + Phosphatidylserine (R01800, EC 2.7.8.8). Catalysed by CDP-diacylglycerol---serine O-phosphatidyltransferase: pssA (K08M4_01450).
Phosphatidylserine <=> Phosphatidylethanolamine. Phosphatidylserine <=> Phosphatidylethanolamine + CO2 (R02055, EC 4.1.1.65). Catalysed by phosphatidylserine decarboxylase: psd (K08M4_27260).
Phosphatidate <=> CDP-diacylglycerol. CTP + Phosphatidate <=> Diphosphate + CDP-diacylglycerol (R01799, EC 2.7.7.41). Catalysed by phosphatidate cytidylyltransferase: cdsA (K08M4_22480).
Phosphatidate <=> 1-Acyl-sn-glycerol 3-phosphate. Phosphatidate + CoA <=> 1-Acyl-sn-glycerol 3-phosphate + Acyl-CoA (R02241, EC 2.3.1.51). Catalysed by 1-acyl-sn-glycerol-3-phosphate acyltransferase: plsC_1 (K08M4_03690), plsC_2 (K08M4_23600).
1,2-Diacyl-sn-glycerol <=> Phosphatidate. ATP + 1,2-Diacyl-sn-glycerol <=> ADP + Phosphatidate (R02240, EC 2.7.1.107). Catalysed by diacylglycerol kinase (ATP): K08M4_01190.
ADP <=> ATP. ATP + NDP <=> ADP + Nucleoside triphosphate (R00331, EC 2.7.4.6). Catalysed by nucleoside-diphosphate kinase: K08M4_23780.
L-Glutamate 5-semialdehyde <=> L-Glutamyl 5-phosphate. L-Glutamate 5-semialdehyde + Orthophosphate + NADP+ <=> L-Glutamyl 5-phosphate + NADPH + H+ (R03313, EC 1.2.1.41). Catalysed by glutamate-5-semialdehyde dehydrogenase: proA_1 (K08M4_06940).
N-Acetyl-L-glutamate 5-semialdehyde <=> N-Acetyl-L-glutamate 5-phosphate. N-Acetyl-L-glutamate 5-semialdehyde + Orthophosphate + NADP+ <=> N-Acetyl-L-glutamate 5-phosphate + NADPH + H+ (R03443, EC 1.2.1.38). Catalysed by N-acetyl-gamma-glutamyl-phosphate reductase: argC (K08M4_02340).
sn-Glycerol 3-phosphate <=> Glycerone phosphate. sn-Glycerol 3-phosphate + NAD+ <=> Glycerone phosphate + NADH + H+ (R00842, EC 1.1.1.94). Catalysed by glycerol-3-phosphate dehydrogenase (NAD(P)+): gpsA (K08M4_27730).
sn-Glycerol 3-phosphate <=> Glycerone phosphate. sn-Glycerol 3-phosphate + NADP+ <=> Glycerone phosphate + NADPH + H+ (R00844, EC 1.1.1.94). Catalysed by glycerol-3-phosphate dehydrogenase (NAD(P)+): gpsA.
sn-Glycerol 3-phosphate <=> Glycerone phosphate. sn-Glycerol 3-phosphate + FAD <=> Glycerone phosphate + FADH2 (R00848, EC 1.1.5.3). Catalysed by glycerol-3-phosphate dehydrogenase: glpD (K08M4_30970).
sn-Glycerol 3-phosphate <=> 1-Acyl-sn-glycerol 3-phosphate. sn-Glycerol 3-phosphate + Acyl-CoA <=> 1-Acyl-sn-glycerol 3-phosphate + CoA (R00851, EC 2.3.1.15). Catalysed by glycerol-3-phosphate O-acyltransferase: plsB (K08M4_01180).
sn-Glycerol 3-phosphate <=> 1-Acyl-sn-glycerol 3-phosphate. Acyl phosphate + sn-Glycerol 3-phosphate <=> 1-Acyl-sn-glycerol 3-phosphate + Orthophosphate (R12241, EC 2.3.1.275). Catalysed by acyl phosphate:glycerol-3-phosphate acyltransferase: plsY (K08M4_25640).
D-Ribulose 5-phosphate <=> D-Xylulose 5-phosphate (R01529, EC 5.1.3.1). Catalysed by ribulose-phosphate 3-epimerase: rpe_1 (K08M4_02520).
2-Polyprenyl-6-methoxyphenol <=> 2-Polyprenyl-6-methoxy-1,4-benzoquinone. 2-Polyprenyl-6-methoxyphenol + Oxygen <=> 2-Polyprenyl-6-methoxy-1,4-benzoquinone + H2O (R08773, EC 1.14.13.-). Catalysed by 2-octaprenyl-6-methoxyphenol hydroxylase: ubiH.
2-Polyprenyl-6-methoxy-1,4-benzoquinone <=> 2-Polyprenyl-3-methyl-6-methoxy-1,4-benzoquinone. 2-Polyprenyl-6-methoxy-1,4-benzoquinone + S-Adenosyl-L-methionine <=> 2-Polyprenyl-3-methyl-6-methoxy-1,4-benzoquinone + S-Adenosyl-L-homocysteine (R08774). Catalysed by demethylmenaquinone methyltransferase / 2-methoxy-6-polyprenyl-1,4-benzoquinol methylase: ubiE.
2-Polyprenyl-3-methyl-6-methoxy-1,4-benzoquinone <=> 2-Polyprenyl-3-methyl-5-hydroxy-6-methoxy-1,4-benzoquinone. 2-Polyprenyl-3-methyl-6-methoxy-1,4-benzoquinone + Reduced acceptor + Oxygen <=> 2-Polyprenyl-3-methyl-5-hydroxy-6-methoxy-1,4-benzoquinone + Acceptor + H2O (R08775, EC 1.14.13.-). Catalysed by 3-demethoxyubiquinol 3-hydroxylase: ubiF.
D-Fructose 6-phosphate <=> D-Fructose 1,6-bisphosphate. ATP + D-Fructose 6-phosphate <=> ADP + D-Fructose 1,6-bisphosphate (R00756, EC 2.7.1.11). Catalysed by 6-phosphofructokinase 1: pfkA (K08M4_02100).
D-Fructose 1,6-bisphosphate <=> Glycerone phosphate + D-Glyceraldehyde 3-phosphate (R01068, EC 4.1.2.13). Catalysed by fructose-bisphosphate aldolase, class II: fbaA (K08M4_04620).
D-Glyceraldehyde 3-phosphate <=> Glycerone phosphate (R01015, EC 5.3.1.1). Catalysed by triosephosphate isomerase (TIM): tpiA (K08M4_02110).
D-Glyceraldehyde 3-phosphate <=> 3-Phospho-D-glyceroyl phosphate. D-Glyceraldehyde 3-phosphate + Orthophosphate + NAD+ <=> 3-Phospho-D-glyceroyl phosphate + NADH + H+ (R01061, EC 1.2.1.12). Catalysed by glyceraldehyde 3-phosphate dehydrogenase (phosphorylating): gapA (K08M4_09320), gap (K08M4_33210).
D-Glyceraldehyde 3-phosphate + D-Fructose 6-phosphate <=> D-Erythrose 4-phosphate + D-Xylulose 5-phosphate. D-Fructose 6-phosphate + D-Glyceraldehyde 3-phosphate <=> D-Erythrose 4-phosphate + D-Xylulose 5-phosphate (R01067, EC 2.2.1.1). Catalysed by transketolase: tktA_1 (K08M4_04530), tktA_2 (K08M4_28130), tktA_3 (K08M4_34320).
D-Glyceraldehyde 3-phosphate + Sedoheptulose 7-phosphate <=> D-Xylulose 5-phosphate + D-Ribose 5-phosphate. Sedoheptulose 7-phosphate + D-Glyceraldehyde 3-phosphate <=> D-Ribose 5-phosphate + D-Xylulose 5-phosphate (R01641, EC 2.2.1.1). Catalysed by transketolase: tktA_1, tktA_2, tktA_3.
D-Ribose 5-phosphate <=> 5-Phospho-alpha-D-ribose 1-diphosphate. ATP + D-Ribose 5-phosphate <=> AMP + 5-Phospho-alpha-D-ribose 1-diphosphate (R01049, EC 2.7.6.1). Catalysed by ribose-phosphate pyrophosphokinase: prs (K08M4_07550).
D-Ribose 5-phosphate <=> D-Ribulose 5-phosphate (R01056, EC 5.3.1.6). Catalysed by ribose 5-phosphate isomerase A: rpiA_1 (K08M4_04680), rpiA_2 (K08M4_28140).
D-Glyceraldehyde 3-phosphate + Sedoheptulose 7-phosphate <=> D-Erythrose 4-phosphate + D-Fructose 6-phosphate. Sedoheptulose 7-phosphate + D-Glyceraldehyde 3-phosphate <=> D-Erythrose 4-phosphate + D-Fructose 6-phosphate (R08575, EC 2.2.1.2). Catalysed by transaldolase: talB (K08M4_28120), tal (K08M4_34330).
D-Fructose 6-phosphate <=> D-Fructose 1,6-bisphosphate. D-Fructose 1,6-bisphosphate + H2O <=> D-Fructose 6-phosphate + Orthophosphate (R00762, EC 3.1.3.11). Catalysed by fructose-1,6-bisphosphatase II: glpX (K08M4_02160); fructose-1,6-bisphosphatase I: fbp (K08M4_03420).
L-2-Aminoadipate <=> 2-Oxoadipate. L-2-Aminoadipate + 2-Oxoglutarate <=> 2-Oxoadipate + L-Glutamate (R01939, EC 2.6.1.39). Catalysed by 2-aminoadipate transaminase: lysN.
2-Oxoadipate <=> Glutaryl-CoA. 2-Oxoadipate + CoA + NAD+ <=> Glutaryl-CoA + CO2 + NADH + H+ (R01933, EC 1.2.1.-). Catalysed by dihydrolipoyl dehydrogenase: K08M4_02390, K08M4_05610; 2-oxoglutarate dehydrogenase E2 component (dihydrolipoamide succinyltransferase): sucB.
Indole <=> L-Tryptophan. L-Serine + Indole <=> L-Tryptophan + H2O (R00674, EC 4.2.1.20). Catalysed by tryptophan synthase alpha chain: trpA; tryptophan synthase beta chain: trpB.
L-Arginine <=> L-Citrulline. L-Arginine + H2O <=> L-Citrulline + Ammonia (R00552, EC 3.5.3.6). Catalysed by arginine deiminase: arcA_1 (K08M4_01990), arcA_2 (K08M4_03750).
L-Arginine <=> Agmatine. L-Arginine <=> Agmatine + CO2 (R00566, EC 4.1.1.19). Catalysed by arginine decarboxylase: speA (K08M4_12310).
Agmatine <=> Putrescine. Agmatine + H2O <=> Putrescine + Urea (R01157, EC 3.5.3.11). Catalysed by agmatinase: speB (K08M4_12320).
Prephenate <=> 3-(4-Hydroxyphenyl)pyruvate. Prephenate + NAD+ <=> 3-(4-Hydroxyphenyl)pyruvate + CO2 + NADH + H+ (R01728, EC 1.3.1.12). Catalysed by chorismate mutase / prephenate dehydrogenase: tyrA.
Isocitrate <=> Oxalosuccinate. Isocitrate + NADP+ <=> Oxalosuccinate + NADPH + H+ (R01899, EC 1.1.1.42). Catalysed by isocitrate dehydrogenase: icd2 (K08M4_10700).
Oxalosuccinate <=> 2-Oxoglutarate. Oxalosuccinate <=> 2-Oxoglutarate + CO2 (R00268, EC 1.1.1.42). Catalysed by isocitrate dehydrogenase: icd2.
(S)-Malate <=> Fumarate. (S)-Malate <=> Fumarate + H2O (R01082, EC 4.2.1.2). Catalysed by fumarate hydratase, class I: fumB (K08M4_16950); fumarate hydratase, class II: fumC (K08M4_01870).
D-Glucose 1-phosphate <=> alpha-D-Glucose 6-phosphate (R00959, EC 5.4.2.2). Catalysed by phosphoglucomutase: pgm (K08M4_21320).
alpha-D-Glucose 6-phosphate <=> beta-D-Glucose 6-phosphate (R02739, EC 5.1.3.15, 5.3.1.9). Catalysed by glucose-6-phosphate 1-epimerase: yeaD (K08M4_09310); glucose-6-phosphate isomerase: pgi (K08M4_26850).
beta-D-Glucose 6-phosphate <=> D-Glucono-1,5-lactone 6-phosphate. beta-D-Glucose 6-phosphate + NADP+ <=> D-Glucono-1,5-lactone 6-phosphate + NADPH + H+ (R02736, EC 1.1.1.363, 1.1.1.49). Catalysed by glucose-6-phosphate 1-dehydrogenase: zwf (K08M4_16200).
D-Glucono-1,5-lactone 6-phosphate <=> 6-Phospho-D-gluconate. D-Glucono-1,5-lactone 6-phosphate + H2O <=> 6-Phospho-D-gluconate (R02035, EC 3.1.1.31). Catalysed by 6-phosphogluconolactonase: pgl_2 (K08M4_16190).
6-Phospho-D-gluconate <=> D-Ribulose 5-phosphate. 6-Phospho-D-gluconate + NADP+ <=> D-Ribulose 5-phosphate + CO2 + NADPH + H+ (R01528, EC 1.1.1.44). Catalysed by 6-phosphogluconate dehydrogenase: gndA_1 (K08M4_16180), gndA_2 (K08M4_33780).
6-Phospho-D-gluconate <=> D-Ribulose 5-phosphate. 6-Phospho-D-gluconate + NAD+ <=> D-Ribulose 5-phosphate + CO2 + NADH + H+ (R10221, EC 1.1.1.343). Catalysed by 6-phosphogluconate dehydrogenase: gndA_1, gndA_2.
beta-D-Glucose 6-phosphate <=> D-Glucono-1,5-lactone 6-phosphate. beta-D-Glucose 6-phosphate + NAD+ <=> D-Glucono-1,5-lactone 6-phosphate + NADH + H+ (R10907, EC 1.1.1.363). Catalysed by glucose-6-phosphate 1-dehydrogenase: zwf.
alpha-D-Glucose 6-phosphate <=> beta-D-Fructose 6-phosphate (R02740, EC 5.3.1.9). Catalysed by glucose-6-phosphate isomerase: pgi.
alpha-D-Glucose 6-phosphate <=> D-Fructose 6-phosphate (R13199, EC 5.3.1.9). Catalysed by glucose-6-phosphate isomerase: pgi.
D-Glucose 1-phosphate <=> D-Glucose 6-phosphate (R08639, EC 5.4.2.2). Catalysed by phosphoglucomutase: pgm.
D-Gluconic acid <=> 6-Phospho-D-gluconate. ATP + D-Gluconic acid <=> ADP + 6-Phospho-D-gluconate (R01737, EC 2.7.1.12). Catalysed by gluconokinase: gntK (K08M4_33770).
D-Glucose 6-phosphate <=> D-Fructose 6-phosphate (R00771, EC 5.3.1.9). Catalysed by glucose-6-phosphate isomerase: pgi.
1D-myo-Inositol 3-phosphate <=> myo-Inositol. 1D-myo-Inositol 3-phosphate + H2O <=> myo-Inositol + Orthophosphate (R01187, EC 3.1.3.25). Catalysed by myo-inositol-1(or 4)-monophosphatase: suhB (K08M4_23890).
Starch <=> D-Glucose 1-phosphate. Starch + Orthophosphate <=> Amylose + D-Glucose 1-phosphate (R02111, EC 2.4.1.1). Catalysed by glycogen phosphorylase: malP (K08M4_31670); 4-alpha-glucanotransferase: malQ (K08M4_31680); pullulanase: pulA (K08M4_31540).
Starch <=> Maltose + Dextrin. Starch <=> Dextrin + Maltose (R02112, EC 3.2.1.1, 3.2.1.133). Catalysed by alpha-amylase: tam (K08M4_32710); cyclomaltodextrinase / maltogenic alpha-amylase / neopullulanase: nplT (K08M4_05090).
Maltodextrin <=> Maltose. Maltodextrin + H2O <=> Maltose (R11262, EC 3.2.1.1, 3.2.1.133). Catalysed by alpha-amylase: tam; cyclomaltodextrinase / maltogenic alpha-amylase / neopullulanase: nplT.
L-Homoserine <=> O-Succinyl-L-homoserine. Succinyl-CoA + L-Homoserine <=> CoA + O-Succinyl-L-homoserine (R01777, EC 2.3.1.46). Catalysed by homoserine O-succinyltransferase/O-acetyltransferase: metA (K08M4_13380).
O-Succinyl-L-homoserine <=> Succinate + L-Cystathionine. O-Succinyl-L-homoserine + L-Cysteine <=> L-Cystathionine + Succinate (R03260, EC 2.5.1.48). Catalysed by cystathionine gamma-synthase: metB (K08M4_02280).
Succinate <=> Succinyl-CoA. ATP + Succinate + CoA <=> ADP + Orthophosphate + Succinyl-CoA (R00405, EC 6.2.1.5). Catalysed by succinyl-CoA synthetase alpha subunit: sucD (K08M4_21210); succinyl-CoA synthetase beta subunit: sucC (K08M4_21220).
Succinate <=> Fumarate. Quinone + Succinate <=> Hydroquinone + Fumarate (R02164, EC 1.3.5.1). Catalysed by succinate dehydrogenase flavoprotein subunit: sdhA (K08M4_21260); succinate dehydrogenase iron-sulfur subunit: sdhB (K08M4_21250); succinate dehydrogenase cytochrome b subunit: sdhC (K08M4_21280); succinate dehydrogenase membrane anchor subunit: sdhD (K08M4_21270); succinate dehydrogenase flavoprotein subunit: frdA (K08M4_27310); succinate dehydrogenase iron-sulfur subunit: frdB (K08M4_27320); succinate dehydrogenase subunit C: frdC (K08M4_27330); succinate dehydrogenase subunit D: frdD (K08M4_27340).
L-Threonine <=> Glycine. L-Threonine <=> Glycine + Acetaldehyde (R00751, EC 4.1.2.48). Catalysed by threonine aldolase: ltaE (K08M4_35660).
L-Threonine <=> 2-Oxobutanoate. L-Threonine <=> 2-Oxobutanoate + Ammonia (R00996, EC 4.3.1.19). Catalysed by threonine dehydratase: ilvA.
Fe-coproporphyrin III <=> Coproporphyrin III. Fe-coproporphyrin III + 2 H+ <=> Coproporphyrin III + Fe2+ (R11329, EC 4.99.1.9). Catalysed by protoporphyrin/coproporphyrin ferrochelatase: hemH.
Aminofructose 6-phosphate <=> Iminoerythrose 4-phosphate. Aminofructose 6-phosphate + D-Ribose 5-phosphate <=> Iminoerythrose 4-phosphate + Sedoheptulose 7-phosphate (R06590, EC 2.2.1.1). Catalysed by transketolase: tktA_1, tktA_2, tktA_3.
AMP <=> ADP. ATP + AMP <=> 2 ADP (R00127, EC 2.7.4.3). Catalysed by adenylate kinase: adk (K08M4_21480).
IMP <=> 1-(5'-Phosphoribosyl)-5-formamido-4-imidazolecarboxamide. IMP + H2O <=> 1-(5'-Phosphoribosyl)-5-formamido-4-imidazolecarboxamide (R01127, EC 3.5.4.10). Catalysed by phosphoribosylaminoimidazolecarboxamide formyltransferase / IMP cyclohydrolase: purH (K08M4_01730).
IMP <=> Xanthosine 5'-phosphate. IMP + NAD+ + H2O <=> Xanthosine 5'-phosphate + NADH + H+ (R01130, EC 1.1.1.205). Catalysed by IMP dehydrogenase: guaB (K08M4_23660).
Xanthosine 5'-phosphate <=> Xanthine. Xanthosine 5'-phosphate + Diphosphate <=> Xanthine + 5-Phospho-alpha-D-ribose 1-diphosphate (R02142, EC 2.4.2.22, 2.4.2.8). Catalysed by hypoxanthine phosphoribosyltransferase: hpt (K08M4_05630); xanthine phosphoribosyltransferase: gpt (K08M4_06900).
Xanthosine 5'-phosphate <=> Xanthosine. Xanthosine 5'-phosphate + H2O <=> Xanthosine + Orthophosphate (R02719, EC 3.1.3.5). Catalysed by 5'-nucleotidase: K08M4_37560; 5'/3'-nucleotidase: surE (K08M4_05000); 5'-nucleotidase / UDP-sugar diphosphatase: yfkN (K08M4_07640).
Xanthosine <=> Xanthine. Xanthosine + Orthophosphate <=> Xanthine + alpha-D-Ribose 1-phosphate (R02297, EC 2.4.2.1). Catalysed by purine-nucleoside phosphorylase: deoD1 (K08M4_06450), deoD (K08M4_31790); purine/pyrimidine-nucleoside phosphorylase: K08M4_42690.
L-Asparagine <=> L-Aspartate. L-Asparagine + H2O <=> L-Aspartate + Ammonia (R00485, EC 3.5.1.1). Catalysed by L-asparaginase: ansA (K08M4_09360); L-asparaginase / beta-aspartyl-peptidase: iaaA (K08M4_02720).
Sulfate <=> Adenylyl sulfate. ATP + Sulfate <=> Diphosphate + Adenylyl sulfate (R00529, EC 2.7.7.4). Catalysed by sulfate adenylyltransferase subunit 1: cysN (K08M4_03260); sulfate adenylyltransferase subunit 2: cysD (K08M4_03250).
L-Asparagine <=> L-Aspartate. ATP + L-Aspartate + L-Glutamine + H2O <=> AMP + Diphosphate + L-Asparagine + L-Glutamate (R00578, EC 6.3.5.4). Catalysed by asparagine synthase (glutamine-hydrolysing): asnB (K08M4_21440).
N-Acetylornithine <=> L-Ornithine. N-Acetylornithine + H2O <=> Acetate + L-Ornithine (R00669, EC 3.5.1.16). Catalysed by acetylornithine deacetylase: argE (K08M4_02330).
Ethanol <=> Acetaldehyde. Ethanol + NAD+ <=> Acetaldehyde + NADH + H+ (R00754, EC 1.1.1.1). Catalysed by S-(hydroxymethyl)glutathione dehydrogenase / alcohol dehydrogenase: frmA (K08M4_41990); acetaldehyde dehydrogenase / alcohol dehydrogenase: adhE (K08M4_09580); alcohol dehydrogenase: adhB (K08M4_34170).
5-Phosphoribosylamine <=> 5-Phospho-alpha-D-ribose 1-diphosphate. 5-Phosphoribosylamine + Diphosphate + L-Glutamate <=> L-Glutamine + 5-Phospho-alpha-D-ribose 1-diphosphate + H2O (R01072, EC 2.4.2.14). Catalysed by amidophosphoribosyltransferase: purF (K08M4_09130).
L-Leucine <=> 4-Methyl-2-oxopentanoate. L-Leucine + 2-Oxoglutarate <=> 4-Methyl-2-oxopentanoate + L-Glutamate (R01090, EC 2.6.1.42). Catalysed by branched-chain amino acid aminotransferase: ilvE.
Butanoyl-CoA <=> Crotonoyl-CoA. Butanoyl-CoA + NAD+ <=> Crotonoyl-CoA + NADH + H+ (R01171, EC 1.3.1.44). Catalysed by enoyl-[acyl-carrier protein] reductase / trans-2-enoyl-CoA reductase (NAD+): K08M4_17380, K08M4_37190.
alpha-D-Glucose <=> beta-D-Glucose (R01602, EC 5.1.3.3). Catalysed by aldose 1-epimerase: galM (K08M4_42390).
Apo-[acyl-carrier protein] <=> Acyl-carrier protein. CoA + Apo-[acyl-carrier protein] <=> Adenosine 3',5'-bisphosphate + Acyl-carrier protein (R01625, EC 2.7.8.7). Catalysed by holo-[acyl-carrier protein] synthase: acpS (K08M4_04890).
(S)-3-Hydroxybutanoyl-CoA <=> Acetoacetyl-CoA. (S)-3-Hydroxybutanoyl-CoA + NAD+ <=> Acetoacetyl-CoA + NADH + H+ (R01975, EC 1.1.1.35). Catalysed by 3-hydroxyacyl-CoA dehydrogenase / enoyl-CoA hydratase / 3-hydroxybutyryl-CoA epimerase: fadJ (K08M4_08690); 3-hydroxyacyl-CoA dehydrogenase / enoyl-CoA hydratase / 3-hydroxybutyryl-CoA epimerase / enoyl-CoA isomerase: fadB (K08M4_00160).
N-Acetylornithine <=> N-Acetyl-L-glutamate 5-semialdehyde. N-Acetylornithine + 2-Oxoglutarate <=> N-Acetyl-L-glutamate 5-semialdehyde + L-Glutamate (R02283, EC 2.6.1.11). Catalysed by acetylornithine/N-succinyldiaminopimelate aminotransferase: aruC (K08M4_02580).
Prunasin <=> Mandelonitrile. Prunasin + H2O <=> Mandelonitrile + D-Glucose (R02558, EC 3.2.1.21). Catalysed by beta-glucosidase: bglX; beta-glucosidase: bglB.
Prunasin <=> Amygdalin. Prunasin + D-Glucose <=> Amygdalin + H2O (R02985, EC 3.2.1.21). Catalysed by beta-glucosidase: bglX; beta-glucosidase: bglB.
(S)-3-Hydroxybutanoyl-CoA <=> Crotonoyl-CoA. (S)-3-Hydroxybutanoyl-CoA <=> Crotonoyl-CoA + H2O (R03026, EC 4.2.1.17). Catalysed by 3-hydroxyacyl-CoA dehydrogenase / enoyl-CoA hydratase / 3-hydroxybutyryl-CoA epimerase: fadJ; 3-hydroxyacyl-CoA dehydrogenase / enoyl-CoA hydratase / 3-hydroxybutyryl-CoA epimerase / enoyl-CoA isomerase: fadB.
5-Phosphoribosylamine <=> 5'-Phosphoribosylglycinamide. ATP + 5-Phosphoribosylamine + Glycine <=> ADP + Orthophosphate + 5'-Phosphoribosylglycinamide (R04144, EC 6.3.4.13). Catalysed by phosphoribosylamine---glycine ligase: purD (K08M4_01720).
5'-Phosphoribosylglycinamide <=> 5'-Phosphoribosyl-N-formylglycinamide. 10-Formyltetrahydrofolate + 5'-Phosphoribosylglycinamide <=> Tetrahydrofolate + 5'-Phosphoribosyl-N-formylglycinamide (R04325, EC 2.1.2.2). Catalysed by phosphoribosylglycinamide formyltransferase 1: purN (K08M4_22220).
5'-Phosphoribosyl-N-formylglycinamide <=> 2-(Formamido)-N1-(5'-phosphoribosyl)acetamidine. ATP + 5'-Phosphoribosyl-N-formylglycinamide + L-Glutamine + H2O <=> ADP + Orthophosphate + 2-(Formamido)-N1-(5'-phosphoribosyl)acetamidine + L-Glutamate (R04463, EC 6.3.5.3). Catalysed by phosphoribosylformylglycinamidine synthase: purL (K08M4_23300).
2-(Formamido)-N1-(5'-phosphoribosyl)acetamidine <=> Aminoimidazole ribotide. ATP + 2-(Formamido)-N1-(5'-phosphoribosyl)acetamidine <=> ADP + Orthophosphate + Aminoimidazole ribotide (R04208, EC 6.3.3.1). Catalysed by phosphoribosylformylglycinamidine cyclo-ligase: purM (K08M4_22210).
Aminoimidazole ribotide <=> 5-Carboxyamino-1-(5-phospho-D-ribosyl)imidazole. ATP + Aminoimidazole ribotide + HCO3- <=> ADP + Orthophosphate + 5-Carboxyamino-1-(5-phospho-D-ribosyl)imidazole (R07404, EC 6.3.4.18). Catalysed by 5-(carboxyamino)imidazole ribonucleotide synthase: purK (K08M4_29460).
5-Carboxyamino-1-(5-phospho-D-ribosyl)imidazole <=> 1-(5-Phospho-D-ribosyl)-5-amino-4-imidazolecarboxylate (R07405, EC 5.4.99.18). Catalysed by 5-(carboxyamino)imidazole ribonucleotide mutase: purE (K08M4_29450).
1-(5-Phospho-D-ribosyl)-5-amino-4-imidazolecarboxylate <=> 1-(5'-Phosphoribosyl)-5-amino-4-(N-succinocarboxamide)-imidazole. ATP + 1-(5-Phospho-D-ribosyl)-5-amino-4-imidazolecarboxylate + L-Aspartate <=> ADP + Orthophosphate + 1-(5'-Phosphoribosyl)-5-amino-4-(N-succinocarboxamide)-imidazole (R04591, EC 6.3.2.6). Catalysed by phosphoribosylaminoimidazole-succinocarboxamide synthase: purC (K08M4_11980).
1-(5'-Phosphoribosyl)-5-amino-4-(N-succinocarboxamide)-imidazole <=> 1-(5'-Phosphoribosyl)-5-amino-4-imidazolecarboxamide. 1-(5'-Phosphoribosyl)-5-amino-4-(N-succinocarboxamide)-imidazole <=> Fumarate + 1-(5'-Phosphoribosyl)-5-amino-4-imidazolecarboxamide (R04559, EC 4.3.2.2). Catalysed by adenylosuccinate lyase: purB_1 (K08M4_19110), purB_2 (K08M4_19430).
1-(5'-Phosphoribosyl)-5-amino-4-imidazolecarboxamide <=> 1-(5'-Phosphoribosyl)-5-formamido-4-imidazolecarboxamide. 10-Formyltetrahydrofolate + 1-(5'-Phosphoribosyl)-5-amino-4-imidazolecarboxamide <=> Tetrahydrofolate + 1-(5'-Phosphoribosyl)-5-formamido-4-imidazolecarboxamide (R04560, EC 2.1.2.3). Catalysed by phosphoribosylaminoimidazolecarboxamide formyltransferase / IMP cyclohydrolase: purH.
5'-Phosphoribosylglycinamide <=> 5'-Phosphoribosyl-N-formylglycinamide. Formate + ATP + 5'-Phosphoribosylglycinamide <=> ADP + Orthophosphate + 5'-Phosphoribosyl-N-formylglycinamide (R06974, EC 6.3.1.21). Catalysed by phosphoribosylglycinamide formyltransferase 2: purT (K08M4_12980).
(2S,3S)-3-Hydroxy-2-methylbutanoyl-CoA <=> 2-Methylacetoacetyl-CoA. (2S,3S)-3-Hydroxy-2-methylbutanoyl-CoA + NAD+ <=> 2-Methylacetoacetyl-CoA + NADH + H+ (R04203, EC 1.1.1.35). Catalysed by 3-hydroxyacyl-CoA dehydrogenase / enoyl-CoA hydratase / 3-hydroxybutyryl-CoA epimerase: fadJ; 3-hydroxyacyl-CoA dehydrogenase / enoyl-CoA hydratase / 3-hydroxybutyryl-CoA epimerase / enoyl-CoA isomerase: fadB.
(2S,3S)-3-Hydroxy-2-methylbutanoyl-CoA <=> 2-Methylbut-2-enoyl-CoA. (2S,3S)-3-Hydroxy-2-methylbutanoyl-CoA <=> 2-Methylbut-2-enoyl-CoA + H2O (R04204, EC 4.2.1.17). Catalysed by 3-hydroxyacyl-CoA dehydrogenase / enoyl-CoA hydratase / 3-hydroxybutyryl-CoA epimerase: fadJ; 3-hydroxyacyl-CoA dehydrogenase / enoyl-CoA hydratase / 3-hydroxybutyryl-CoA epimerase / enoyl-CoA isomerase: fadB.
2-Octaprenyl-6-methoxy-1,4-benzoquinone <=> 2-Octaprenyl-3-methyl-6-methoxy-1,4-benzoquinone. 2-Octaprenyl-6-methoxy-1,4-benzoquinone + S-Adenosyl-L-methionine <=> 2-Octaprenyl-3-methyl-6-methoxy-1,4-benzoquinone + S-Adenosyl-L-homocysteine (R04990). Catalysed by demethylmenaquinone methyltransferase / 2-methoxy-6-polyprenyl-1,4-benzoquinol methylase: ubiE.
2-Octaprenyl-3-methyl-5-hydroxy-6-methoxy-1,4-benzoquinone <=> Ubiquinone-8. 2-Octaprenyl-3-methyl-5-hydroxy-6-methoxy-1,4-benzoquinone + S-Adenosyl-L-methionine <=> Ubiquinone-8 + S-Adenosyl-L-homocysteine (R05614, EC 2.1.1.64). Catalysed by 2-polyprenyl-6-hydroxyphenyl methylase / 3-demethylubiquinone-9 3-methyltransferase: ubiG_2.
Links Sinigrin and Sinigrin-6-phosphate. Sinigrin + Protein N(pi)-phospho-L-histidine <=> Sinigrin-6-phosphate + Protein histidine (R13791, EC 2.7.1.-). Catalysed by beta-glucoside PTS system EIICBA component: bglF (K08M4_30630).
UDP-glucose <=> D-Glucose 1-phosphate. UTP + D-Glucose 1-phosphate <=> Diphosphate + UDP-glucose (R00289, EC 2.7.7.9). Catalysed by UTP--glucose-1-phosphate uridylyltransferase: gtaB (K08M4_26440).
D-Fructose <=> D-Fructose 6-phosphate. ATP + D-Fructose <=> ADP + D-Fructose 6-phosphate (R00760, EC 2.7.1.4). Catalysed by fructokinase: kdgK_2 (K08M4_23990).
Sucrose 6'-phosphate <=> Sucrose. Sucrose 6'-phosphate + H2O <=> Sucrose + Orthophosphate (R00805, EC 3.1.3.24). Catalysed by sucrose-6-phosphatase: mfppA (K08M4_11730).
Sucrose <=> D-Fructose. Sucrose + H2O <=> D-Fructose + D-Glucose (R00801, EC 3.2.1.26). Catalysed by beta-fructofuranosidase: scrB (K08M4_23970).
Enzyme N6-(dihydrolipoyl)lysine + NAD+ <=> Enzyme N6-(lipoyl)lysine + NADH + H+ (R07618, EC 1.8.1.4). Catalysed by dihydrolipoyl dehydrogenase: K08M4_02390, K08M4_05610.
Sinigrin-6-phosphate + H2O <=> Allyl isothiocyanate + Sulfate + D-Glucose 6-phosphate (R13792, EC 3.2.1.86). Catalysed by 6-phospho-beta-glucosidase: bglA (K08M4_30830).

## Other genes on the map
glpE_1 (K08M4_01130): Thiosulfate sulfurtransferase GlpE [K02439; EC 2.8.1.1]
plsX (K08M4_10190): Phosphate acyltransferase [K03621; EC 2.3.1.274]
K08M4_06310: SCP-2 sterol transfer family protein [K24843]

## Modules complete in this genome
Valine/isoleucine biosynthesis, pyruvate => valine / 2-oxobutanoate => isoleucine (M00019)
Cysteine biosynthesis, serine => cysteine (M00021)
Shikimate pathway, phosphoenolpyruvate + erythrose-4P => chorismate (M00022)
Tryptophan biosynthesis, chorismate => tryptophan (M00023)
Phenylalanine biosynthesis, chorismate => phenylpyruvate => phenylalanine (M00024)
Riboflavin biosynthesis, plants and bacteria, GTP => riboflavin/FMN/FAD (M00125)
Histidine biosynthesis, PRPP => histidine (M00026)
Glyoxylate cycle (M00012)
Menaquinone biosynthesis, chorismate (+ polyprenyl-PP) => menaquinol (M00116)
Ubiquinone biosynthesis, prokaryotes, chorismate (+ polyprenyl-PP) => ubiquinol (M00117)
Threonine biosynthesis, aspartate => homoserine => threonine (M00018)
Heme biosynthesis, plants and bacteria, glutamate => heme (M00121)
Leucine biosynthesis, 2-oxoisovalerate => 2-oxoisocaproate (M00432)
dTDP-L-Rha biosynthesis, Glc-1P => dTDP-L-Rha (M00793)
Ubiquinone biosynthesis, O2-independent, prokaryotes, chorismate (+ polyprenyl-PP) => ubiquinol (M00989)

## Related pathways
Glycolysis / Gluconeogenesis; Citrate cycle (TCA cycle); Pentose phosphate pathway; Ascorbate and aldarate metabolism; Mycolic acid biosynthesis; Ubiquinone and other terpenoid-quinone biosynthesis; Arginine biosynthesis; Purine metabolism; Alanine, aspartate and glutamate metabolism; Glycine, serine and threonine metabolism; Monobactam biosynthesis; Cysteine and methionine metabolism; Valine, leucine and isoleucine degradation; Valine, leucine and isoleucine biosynthesis; Lysine biosynthesis; Carbapenem biosynthesis; Histidine metabolism; Tryptophan metabolism; Phenylalanine, tyrosine and tryptophan biosynthesis; Novobiocin biosynthesis; Phosphonate and phosphinate metabolism; Cyanoamino acid metabolism; Starch and sucrose metabolism; Streptomycin biosynthesis; Polyketide sugar unit biosynthesis; Acarbose and validamycin biosynthesis; Glycerophospholipid metabolism; alpha-Linolenic acid metabolism; Glyoxylate and dicarboxylate metabolism; Butanoate metabolism; Riboflavin metabolism; Pantothenate and CoA biosynthesis; Porphyrin metabolism; Terpenoid backbone biosynthesis; Biosynthesis of various plant secondary metabolites
